Pathway: Carbon fixation pathways in prokaryotes - Methanococcus maripaludis DSM 2067
KEGG pathway mmad00720
Organism: Methanococcus maripaludis DSM 2067 (Prokaryotes > Archaea > Methanobacteriota > Methanococcus)
Genes are placed on KEGG's reference pathway by orthology. The organism may not use every step.
Class: Metabolism > Energy metabolism

Incomplete reductive citrate cycle, acetyl-CoA => oxoglutarate (module M00620, complete in this genome):
(1) Acetyl-CoA => Pyruvate. 2 Reduced ferredoxin + Acetyl-CoA + CO2 + 2 H+ <=> 2 Oxidized ferredoxin + Pyruvate + CoA (R01196, EC 1.2.7.1, 1.2.7.11). Catalysed by pyruvate ferredoxin oxidoreductase alpha subunit: porA (MMJJ_13330); pyruvate ferredoxin oxidoreductase beta subunit: porB (MMJJ_13340); pyruvate ferredoxin oxidoreductase delta subunit: porD_1 (MMJJ_13320), MMJJ_15310; pyruvate ferredoxin oxidoreductase gamma subunit: padE_1 (MMJJ_13310); 2-oxoglutarate/2-oxoacid ferredoxin oxidoreductase subunit alpha: korA_1 (MMJJ_07520), korA_2 (MMJJ_10980); 2-oxoglutarate/2-oxoacid ferredoxin oxidoreductase subunit beta: korB_1 (MMJJ_07530), korB_2 (MMJJ_15260).
(2) Pyruvate => Oxaloacetate. ATP + Pyruvate + HCO3- <=> ADP + Orthophosphate + Oxaloacetate (R00344, EC 6.4.1.1). Catalysed by pyruvate carboxylase subunit A: accC (MMJJ_07160); pyruvate carboxylase subunit B: cfiA (MMJJ_07170).
(3) Oxaloacetate => (S)-Malate. (S)-Malate + NAD+ <=> Oxaloacetate + NADH + H+ (R00342, EC 1.1.1.37). Catalysed by malate dehydrogenase: mdh (MMJJ_03350).
(4) (S)-Malate <=> Fumarate. (S)-Malate <=> Fumarate + H2O (R01082, EC 4.2.1.2). Catalysed by fumarate hydratase subunit alpha: ttdA (MMJJ_09560); fumarate hydratase subunit beta: ttdB (MMJJ_12890).
(5) Fumarate <=> Succinate. Fumarate + Coenzyme M + Coenzyme B <=> Succinate + Coenzyme M 7-mercaptoheptanoylthreonine-phosphate heterodisulfide (R10660, EC 1.3.4.1). Catalysed by fumarate reductase (CoM/CoB) subunit A: frdA (MMJJ_15680); fumarate reductase (CoM/CoB) subunit B: frdB (MMJJ_17830).
(6) Succinate => Succinyl-CoA. ATP + Succinate + CoA <=> ADP + Orthophosphate + Succinyl-CoA (R00405, EC 6.2.1.5). Catalysed by succinyl-CoA synthetase alpha subunit: sucD_1 (MMJJ_00360); succinyl-CoA synthetase beta subunit: sucC (MMJJ_17400).
(7) Succinyl-CoA => 2-Oxoglutarate. 2 Reduced ferredoxin + Succinyl-CoA + CO2 + 2 H+ <=> 2 Oxidized ferredoxin + 2-Oxoglutarate + CoA (R01197, EC 1.2.7.11, 1.2.7.3). Catalysed by 2-oxoglutarate/2-oxoacid ferredoxin oxidoreductase subunit alpha: korA_1, korA_2; 2-oxoglutarate/2-oxoacid ferredoxin oxidoreductase subunit beta: korB_1, korB_2; 2-oxoglutarate ferredoxin oxidoreductase subunit delta: MMJJ_11420; 2-oxoglutarate ferredoxin oxidoreductase subunit gamma: padE_2 (MMJJ_15270).

Further reactions:
- Acetoacetyl-CoA => Acetyl-CoA. 2 Acetyl-CoA <=> CoA + Acetoacetyl-CoA (R00238, EC 2.3.1.9). Catalysed by acetyl-CoA C-acetyltransferase: MMJJ_16330.
- Pyruvate => Phosphoenolpyruvate. ATP + Pyruvate + H2O <=> AMP + Phosphoenolpyruvate + Orthophosphate (R00199, EC 2.7.9.2). Catalysed by pyruvate, water dikinase: ppsA (MMJJ_17510).
- CO2 => CO. CO + H2O + 2 Oxidized ferredoxin <=> CO2 + 2 Reduced ferredoxin + 2 H+ (R07157, EC 1.2.7.4). Catalysed by anaerobic carbon-monoxide dehydrogenase iron sulfur subunit: hyfA_2 (MMJJ_13350), cooF (MMJJ_13360).
- CO + 5-Methyltetrahydrofolate => Acetyl-CoA + Tetrahydrofolate. Tetrahydrofolate + Acetyl-CoA <=> 5-Methyltetrahydrofolate + CoA + CO (R10243, EC 2.1.1.258, 2.3.1.169). Catalysed by acetyl-CoA decarbonylase/synthase, CODH/ACS complex subunit delta: acsD (MMJJ_00100); acetyl-CoA decarbonylase/synthase, CODH/ACS complex subunit gamma: acsC (MMJJ_00110).
- Acetate => Acetyl-CoA. ATP + Acetate + CoA <=> AMP + Diphosphate + Acetyl-CoA (R00235, EC 6.2.1.1). Catalysed by acetyl-CoA synthetase: acs (MMJJ_09370), acsA (MMJJ_15710).

Modules complete in this genome:
- Incomplete reductive citrate cycle, acetyl-CoA => oxoglutarate (M00620)
